One subsystem of gapfilled_cpd00001_c0 (C-CoMP-STC/GEM-mit1002), a genome-scale metabolic model of an organism or community that the file does not name: 7 reactions and 5 genes.
The model file names no subsystems; reactions are grouped by the subsystem or pathway that their identifiers have in BiGG, VMH, KEGG or MetaCyc, so a group may be only a fragment of its pathway.

1. D-arabino-hex-3-ulose-6-phosphate isomerase, EC 5.3.1.27
   D-arabino-6-Phospho-hex-3-ulose <-> D-fructose-6-phosphate  (cytosol)

2. ATP:D-fructose-6-phosphate 1-phosphotransferase, EC 2.7.1.11
   ATP + D-fructose-6-phosphate -> ADP + H+ + D-fructose-1,6-bisphosphate  (cytosol)
   Genes: 1912

3. D-Fructose-1,6-bisphosphate 1-phosphohydrolase, EC 3.1.3.11
   H2O + D-fructose-1,6-bisphosphate -> Phosphate + D-fructose-6-phosphate  (cytosol)
   Genes: 162

4. D-fructose-1,6-bisphosphate D-glyceraldehyde-3-phosphate-lyase (glycerone-phosphate-forming), EC 4.1.2.13
   D-fructose-1,6-bisphosphate <-> Glycerone-phosphate + Glyceraldehyde3-phosphate  (cytosol)
   Genes: 842

5. S-(hydroxymethyl)glutathione dehydrogenase, EC 1.-.-.-, 1.1.1.284
   NAD + S-(Hydroxymethyl)glutathione <-> NADH + H+ + S-Formylglutathione  (cytosol)
   Genes: 2985

6. S-Formylglutathione hydrolase, EC 3.1.2.12
   H2O + S-Formylglutathione <-> GSH + Formate + H+  (cytosol)
   Genes: 3305

7. S-(hydroxymethyl)glutathione synthase, EC 4.4.1.22
   GSH + Formaldehyde <-> S-(Hydroxymethyl)glutathione  (cytosol)

Genes: 1912, 2985, 162, 842, 3305

Subsystem: Methane metabolism